# Biosynthesis of nucleotide sugars - Macrococcus animalis
KEGG pathway manm01250
Organism: Macrococcus animalis (Prokaryotes > Bacteria > Bacilli > Macrococcus)
Derived from the reference map by orthology, which does not show that the pathway is active here.
Only part of this genome's gene assignments is listed here.
Class: Pathway map

[UDP-MurNAc biosynthesis, Fru-6P => UDP-MurNAc (module M00995, complete in this genome)]
1. D-Fructose 6-phosphate => D-Glucosamine 6-phosphate. L-Glutamine + D-Fructose 6-phosphate <=> L-Glutamate + D-Glucosamine 6-phosphate (R00768, EC 2.6.1.16). Catalysed by glutamine---fructose-6-phosphate transaminase (isomerizing): glmS (ACMGE9_04155).
2. D-Glucosamine 6-phosphate => alpha-D-Glucosamine 1-phosphate. Reaction R02060.
3. alpha-D-Glucosamine 1-phosphate => N-Acetyl-alpha-D-glucosamine 1-phosphate. Acetyl-CoA + alpha-D-Glucosamine 1-phosphate <=> CoA + N-Acetyl-alpha-D-glucosamine 1-phosphate (R05332, EC 2.3.1.157). Catalysed by bifunctional UDP-N-acetylglucosamine pyrophosphorylase / glucosamine-1-phosphate N-acetyltransferase: glmU (ACMGE9_06955).
4. N-Acetyl-alpha-D-glucosamine 1-phosphate => UDP-N-acetyl-alpha-D-glucosamine. UTP + N-Acetyl-alpha-D-glucosamine 1-phosphate <=> Diphosphate + UDP-N-acetyl-alpha-D-glucosamine (R00416, EC 2.7.7.23). Catalysed by bifunctional UDP-N-acetylglucosamine pyrophosphorylase / glucosamine-1-phosphate N-acetyltransferase: glmU.
5. UDP-N-acetyl-alpha-D-glucosamine => UDP-N-acetyl-3-(1-carboxyvinyl)-D-glucosamine. Phosphoenolpyruvate + UDP-N-acetyl-alpha-D-glucosamine <=> UDP-N-acetyl-3-(1-carboxyvinyl)-D-glucosamine + Orthophosphate (R00660, EC 2.5.1.7). Catalysed by UDP-N-acetylglucosamine 1-carboxyvinyltransferase: murA (ACMGE9_08105).
6. UDP-N-acetyl-3-(1-carboxyvinyl)-D-glucosamine => UDP-N-acetylmuramate. UDP-N-acetylmuramate + NAD+ <=> UDP-N-acetyl-3-(1-carboxyvinyl)-D-glucosamine + NADH + H+ (R03191, EC 1.3.1.98). Catalysed by UDP-N-acetylmuramate dehydrogenase: murB (ACMGE9_02900). Alternatively: UDP-N-acetylmuramate + NADP+ <=> UDP-N-acetyl-3-(1-carboxyvinyl)-D-glucosamine + NADPH + H+ (R03192, EC 1.3.1.98). Catalysed by UDP-N-acetylmuramate dehydrogenase: murB.

[Further reactions]
* UDP-2-acetamido-2,6-dideoxy-beta-L-talose <=> UDP-N-acetyl-beta-L-fucosamine (R10676, EC 5.1.3.28). Catalysed by UDP-N-acetyl-L-fucosamine synthase: wecB (ACMGE9_07730).
* D-Glucose 1-phosphate => UDP-glucose. UTP + D-Glucose 1-phosphate <=> Diphosphate + UDP-glucose (R00289, EC 2.7.7.9). Catalysed by UTP--glucose-1-phosphate uridylyltransferase: galU (ACMGE9_01995).
* UDP-N-acetyl-alpha-D-glucosamine <=> UDP-N-acetyl-D-mannosamine (R00420, EC 5.1.3.14). Catalysed by UDP-N-acetylglucosamine 2-epimerase (non-hydrolysing): wecB (ACMGE9_08050).
* UDP-glucose <=> UDP-alpha-D-galactose (R00291, EC 5.1.3.2). Catalysed by UDP-glucose 4-epimerase: galE (ACMGE9_04270).

[Modules complete in this genome]
* UDP-Glc biosynthesis, Glc => UDP-Glc (M00549)
* UDP-GlcNAc biosynthesis, prokaryotes, Fru-6P => UDP-GlcNAc (M00909)
* UDP-MurNAc biosynthesis, Fru-6P => UDP-MurNAc (M00995)
* UDP-ManNAcA biosynthesis, UDP-GlcNAc => UDP-ManNAcA (M01014)
